Secondary Metabolites: Leucine Biosynthesis (SMP0464087)

Organism: Agrobacterium tumefaciens str. C58
Category: Metabolite Pathway / Metabolic
Propagated by homology from SMP0000996

Description
Leucine biosynthesis involves a five-step conversion process starting with a 3-methyl-2-oxovaleric acid interacting with acetyl-CoA and a water molecule through a 2-isopropylmalate synthase resulting in Coenzyme A, hydrogen Ion and 2-isopropylmalic acid. The latter compound reacts with isopropylmalate isomerase which dehydrates the compound resulting in a Isopropylmaleate. This compound reacts with water through a isopropylmalate isomerase resulting in 3-isopropylmalate. This compound interacts with a NAD-driven D-malate / 3-isopropylmalate dehydrogenase results in 2-isopropyl-3-oxosuccinate. This compound interacts spontaneously with hydrogen resulting in the release of carbon dioxide and ketoleucine. Ketoleucine interacts in a reversible reaction with L-glutamic acid through a branched-chain amino-acid aminotransferase resulting in Oxoglutaric acid and L-leucine. 2-isopropylmalate synthase and terminal transaminase TyrB can both be suppressed by leucine. 2-keto-isovalerate and tyrosine can both inhibit the TyrB, which lead to absence of IlvE activity. Without IlvE activity, 2-ketoisocaproate could not convert to leucine since branched-chain amino-acid aminotransferase (IlvE) is the only enzyme to facilitate the reaction.